One subsystem of iJN1463_naringenin_mod (SBGlab/introduccion_a_FLYCOP), a genome-scale metabolic model of Pseudomonas putida KT2440: 9 reactions and 8 genes.
The model file names no subsystems; reactions are grouped by the subsystem or pathway that their identifiers have in BiGG, VMH, KEGG or MetaCyc, so a group may be only a fragment of its pathway.

1. Allantoinase, EC 3.5.2.5
   Allantoin + H2O → Allantoate + H+  (cytosol)
   Genes: PP_4286

2. Carbamate kinase, EC 2.7.2.2
   ATP + CO2 + Ammonium ⇌ ADP + Carbamoyl phosphate + 2 H+  (cytosol)
   Genes: PP_0999

3. Carboxylic acid dissociation
   CO2 + H2O ⇌ Carbonic acid  (cytosol)
   Genes: PP_0100

4. Nitric oxide dioxygenase, EC 1.14.12.17
   2 Nitric oxide + 2 O2 + NADH → H+ + 2 Nitrate + NAD+  (cytosol)
   Genes: PP_0808

5. Nitrate reductase (NADH), EC 1.7.1.1, 1.7.1.2
   H+ + Nitrate + NADH → H2O + Nitrite + NAD+  (cytosol)
   Genes: PP_1703

6. Nitric oxide dioxygenase, EC 1.14.12.17
   2 Nitric oxide + 2 O2 + NADPH → H+ + 2 Nitrate + NADP+  (cytosol)
   Genes: PP_0808

7. Ureidoglycolate hydrolase, EC 3.5.1.116, 3.5.3.19
   2 H+ + H2O + (-)-Ureidoglycolate → CO2 + Glyoxylate + 2 Ammonium  (cytosol)
   Genes: PP_4288

8. Agmatine deaminase, EC 3.5.3.12
   Agmatine + H2O → N-Carbamoylputrescine + H+ + Ammonium  (cytosol)
   Genes: PP_0266

9. N-carbamoylputrescine amidohydrolase
   N-Carbamoylputrescine + 2 H+ + 2 H2O → Bicarbonate + Ammonium + Putrescine  (cytosol)
   Genes: PP_5340

Genes: PP_4286, PP_0999, PP_5340, PP_0100, PP_0808, PP_1703, PP_4288, PP_0266

Subsystem: Nitrogen metabolism